Path2Models BMID000000142613: Zeatin biosynthesis
Organism: Bacillus subtilis subsp. subtilis str. BAB-1
1 reaction and 1 gene.
The model assigns no subsystems; reactions are grouped by the KEGG pathway of their KEGG reaction, so a group may be only a fragment of its pathway. Arrows are two-way because the pipeline did not curate directions.

1. delta2-isopentenyl-diphosphate:tRNA isopentenyltransferase (MNXR59223_i), EC 2.5.1.75, 2.5.1.8
   Dimethylallyl diphosphate + polynucleotide ⇌ diphosphate(3-) + tRNA containing 6-isopentenyladenosine  (intracellular)
   Genes: I653_08900